One subsystem of GCA_000018045.1 (dienerlab/2026_strain_course), a genome-scale metabolic model of an organism or community that the file does not name: 6 reactions and 6 genes.

1. Glycolate oxidase, EC 1.1.99.14
   Glycolate + Ubiquinone-8 => Glyoxalate + Ubiquinol-8  (cytosol)

2. glyoxylate carboxy-lyase (dimerizing; tartronate-semialdehyde-forming), EC 4.1.1.47
   H+ + 2 Glyoxalate => CO2 + Tartronate semialdehyde  (cytosol)
   Genes: CP000822_1_11 or CP000822_1_2746 or CP000822_1_88
   KEGG R00013; MetaNetX MNXR100303

3. (R)-Glycerate:NAD+ oxidoreductase, EC 1.1.1.60
   H+ + Tartronate semialdehyde + NADH => NAD + Glycerate  (cytosol)
   Genes: CP000822_1_3760
   KEGG R01745; MetaNetX MNXR100682

4. ATP:(R)-glycerate 2-phosphotransferase, EC 2.7.1.165
   ATP + Glycerate => H+ + ADP + 2-Phospho-D-glycerate  (cytosol)
   Genes: CP000822_1_3452 or CP000822_1_3759
   KEGG R08572; MetaNetX MNXR100329

5. (R)-Glycerate:NADP+ oxidoreductase, EC 1.1.1.60
   H+ + Tartronate semialdehyde + NADPH => NADP + Glycerate  (cytosol)
   Genes: CP000822_1_3760
   KEGG R01747; MetaNetX MNXR107151

6. Glycolate:(FAD) 2-oxidoreductase, EC 1.1.99.14
   H+ + FAD + Glycolate => Glyoxalate + FADH2  (cytosol)

Subsystem: glycolate and glyoxylate degradation I